One subsystem of GCF_001424045 (apachecolab/GEM-Generation-Pipeline), a genome-scale metabolic model of an organism or community that the file does not name: 12 reactions and 9 genes.
The model file names no subsystems; reactions are grouped by the subsystem or pathway that their identifiers have in BiGG, VMH, KEGG or MetaCyc, so a group may be only a fragment of its pathway.

reaction | equation | compartment | EC | gene rule | PMID
Beta-glucosidase | Cellobiose + H2O <-> 2 D-Glucose | cytosol | 3.2.1.21, 3.2.1.74 | WP_062596930.1 | -
Maltose 6  phosphate glucosidase | H2O + Maltose 6'-phosphate <-> D-Glucose 6-phosphate + D-Glucose | cytosol | 3.2.1.122 | - | -
Glycogen synthase  ADPGlc   4 units | 4 ADPglucose -> 4 ADP + Glycogen 4 units linear glucan + 4 H+ | cytosol | - | - | -
1 4 alpha glucan branching enzyme  glyg4n   bglyg4n | Glycogen 4 units linear glucan -> Branching glycogen 4 units | cytosol | - | WP_062595960.1 | -
Glycogen phosphorylase  4 units | Branching glycogen 4 units + 4 Phosphate -> 4 D-Glucose 1-phosphate | cytosol | - | WP_062595874.1 | -
Glycogen debranching enzyme  bglyg4n   glyg4n | Branching glycogen 4 units -> Glycogen 4 units linear glucan | cytosol | - | WP_062595581.1 | -
Glycogen phosphorylase  4 units | Glycogen 4 units linear glucan + 4 Phosphate -> 4 D-Glucose 1-phosphate | cytosol | - | WP_062595874.1 | -
Isoamylase | Branching glycogen 4 units + H2O -> Maltotetraose | cytosol | - | WP_062595581.1 | -
RXN-12960 | ATP + Maltose <-> ADP + H+ + Alpha-maltose 1-phosphate | cytosol | - | WP_156468165.1 | -
Maltosyltransferase  4 units specific | 2 Alpha-maltose 1-phosphate -> Glycogen 4 units linear glucan + 2 Phosphate | cytosol | - | WP_062595959.1 | -
Alpha glucosidase | H2O + Maltose -> 2 D-Glucose | cytosol | 3.2.1.20 | WP_062592144.1 or WP_062595070.1 | -
MNXR86162 | Maltose + Phosphate -> H2O + Maltose 6'-phosphate | cytosol | - | WP_082477373.1 | -

Genes: WP_062596930.1, WP_062595960.1, WP_062595874.1, WP_062595581.1, WP_156468165.1, WP_062592144.1, WP_062595070.1, WP_062595959.1, WP_082477373.1

Subsystem: Starch and sucrose metabolism